Purine metabolism in Bradyrhizobium oligotrophicum S58
Subsystem of Path2Models BMID000000142600, a genome-scale metabolic model of Bradyrhizobium oligotrophicum S58. It holds 76 reactions and 72 genes.
The model assigns no subsystems; reactions are grouped by the KEGG pathway of their KEGG reaction, so a group may be only a fragment of its pathway. Arrows are two-way because the pipeline did not curate directions.

1. ATP:pyruvate 2-O-phosphotransferase, EC 2.7.1.40
   pyruvate + ATP <-> H(+) + ADP + phosphoenolpyruvate  (intracellular)
   Genes: pyk [S58_12950] or pyk [S58_25920] or ndk [S58_41580] or S58_RS05315 [S58_10730] or S58_RS05320 [S58_10740] or ppsA [S58_59640]

2. GTP:pyruvate 2-O-phosphotransferase, EC 2.7.1.40
   H(+) + pyruvate + GTP <-> H(+) + GDP(2-) + phosphoenolpyruvate  (intracellular)
   Genes: pyk [S58_12950] or pyk [S58_25920] or ndk [S58_41580]

3. 2'-Deoxyguanosine 5'-diphosphate:oxidized-thioredoxin 2'-oxidoreductase, EC 1.17.4.1
   thioredoxin + GDP(2-) <-> thioredoxin disulfide + H2O + dGDP  (intracellular)
   Genes: S58_RS17760 [S58_36340]

4. ATP:dGMP phosphotransferase, EC 2.7.4.12, 2.7.4.8
   dGDP + ADP <-> ATP + dGMP(2-)  (intracellular)
   Genes: gmk [S58_41730]

5. 2'-Deoxyguanosine 5'-monophosphate phosphohydrolase, EC 3.1.3.2, 3.1.3.31, 3.1.3.5, 3.1.3.6, 3.6.1.11
   H2O + dGMP(2-) <-> 2'-deoxyguanosine + phosphate  (intracellular)
   Genes: surE [S58_35990] or S58_RS26270 [S58_53620]

6. dGTP triphosphohydrolase, EC 3.1.5.1
   H2O + dGTP(3-) <-> H(+) + triphosphate(4-) + 2'-deoxyguanosine  (intracellular)
   Genes: S58_RS17560 [S58_35880]

7. ATP:deoxyguanosine 5'-phosphotransferase, EC 2.7.1.113, 2.7.1.74
   H(+) + dGMP(2-) + ADP <-> ATP + 2'-deoxyguanosine  (intracellular)
   Genes: surE [S58_35990] or S58_RS26270 [S58_53620]

8. 2'-Deoxyguanosine 5'-triphosphate diphosphohydrolase, EC 3.5.4.25, 3.6.1.-, 3.6.1.19, 3.6.1.23, 3.6.1.55, 3.6.1.56
   H2O + dGTP(3-) <-> H(+) + diphosphate(3-) + dGMP(2-)  (intracellular)
   Genes: rdgB [S58_01870]

9. 5-phosphoribosylamine:diphosphate phospho-alpha-D-ribosyltransferase (glutamate-amidating), EC 2.4.2.14
   H2O + L-glutamine zwitterion + 5-phosphoribosyl diphosphate <-> diphosphate(3-) + 5-phosphonato-D-ribosylaminium(1-) + L-glutamate  (intracellular)
   Genes: purF [S58_42000]

10. Xanthosine-5'-phosphate:L-glutamine amido-ligase (AMP-forming), EC 6.3.4.1, 6.3.5.2
   H2O + 5'-xanthylate(2-) + ATP + L-glutamine zwitterion <-> 2 H(+) + diphosphate(3-) + GMP(3-) + AMP + L-glutamate  (intracellular)
   Genes: S58_RS01430 [S58_02850] or guaA [S58_44540] or S58_RS33245 [S58_67840]

11. 5'-Phosphoribosylformylglycinamide:L-glutamine amido-ligase (ADP-forming), EC 6.3.5.3
   H2O + ATP + L-glutamine zwitterion + N(2)-formyl-N(1)-(5-phospho-D-ribosyl)glycinamide(2-) <-> H(+) + 2-(Formamido)-N1-(5-prime-phosphoribosyl)acetamidine + ADP + L-glutamate + phosphate  (intracellular)
   Genes: purL [S58_48310] or purQ [S58_48410] or purS [S58_48420]

12. 2-(Formamido)-N1-(5-phosphoribosyl)acetamidine cyclo-ligase (ADP-forming), EC 6.3.3.1
   H(+) + ATP + 2-(Formamido)-N1-(5-prime-phosphoribosyl)acetamidine <-> H(+) + 5-amino-1-(5-phosphonato-D-ribosyl)imidazol-3-ium + ADP + phosphate  (intracellular)
   Genes: purM [S58_41450]

13. 5-amino-1-(5-phospho-D-ribosyl)imidazole:carbon-dioxide ligase (ADP-forming), EC 6.3.4.18
   2 H(+) + 5-carboxylatoamino-1-(5-O-phosphonato-D-ribosyl)imidazole(3-) + ADP + phosphate <-> ATP + 5-amino-1-(5-phosphonato-D-ribosyl)imidazol-3-ium + bicarbonate  (intracellular)
   Genes: S58_RS06485 [S58_13160]

14. Xanthosine-5'-phosphate:ammonia ligase (AMP-forming), EC 6.3.4.1, 6.3.5.2
   2 H(+) + diphosphate(3-) + GMP(3-) + AMP <-> NH4(+) + 5'-xanthylate(2-) + ATP  (intracellular)
   Genes: S58_RS01430 [S58_02850] or guaA [S58_44540] or S58_RS33245 [S58_67840]

15. Ureidoglycine aminohydrolase, EC 3.5.3.-, 3.5.3.9
   H2O + (S)-2-ureidoglycine <-> NH4(+) + (-)-ureidoglycolate  (intracellular)
   Genes: S58_RS23355 [S58_47690]

16. Adenine aminohydrolase, EC 3.5.4.2
   H(+) + adenine + H2O <-> NH4(+) + hypoxanthine  (intracellular)
   Genes: S58_RS13480 [S58_27500]

17. hypoxanthine:NAD+ oxidoreductase, EC 1.1.1.204, 1.17.1.4
   H2O + hypoxanthine + NAD(+) <-> H(+) + NADH(2-) + 9H-xanthine  (intracellular)
   Genes: S58_RS03905 [S58_07910] or S58_RS03910 [S58_07920] or S58_RS03915 [S58_07930] or S58_RS09415 [S58_19230] or S58_RS09420 [S58_19240] or S58_RS09425 [S58_19250] or S58_RS10330 [S58_21070]

18. IMP:NAD+ oxidoreductase, EC 1.1.1.205
   H(+) + NADH(2-) + 5'-xanthylate(2-) <-> IMP(2-) + H2O + NAD(+)  (intracellular)
   Genes: guaB [S58_44580]

19. IMP:L-aspartate ligase (GDP-forming), EC 6.3.4.4
   H(+) + IMP(2-) + L-aspartate(1-) + GTP <-> 2 H(+) + GDP(2-) + N(6)-(1,2-dicarboxylatoethyl)-AMP(4-) + phosphate  (intracellular)
   Genes: S58_RS29935 [S58_61130]

20. N6-(1,2-dicarboxyethyl)AMP AMP-lyase (fumarate-forming), EC 4.3.2.2
   AMP + fumarate(2-) <-> N(6)-(1,2-dicarboxylatoethyl)-AMP(4-)  (intracellular)
   Genes: purB [S58_47810]

21. ATP:GMP phosphotransferase, EC 2.7.4.8
   H(+) + GMP(3-) + ATP <-> GDP(2-) + ADP  (intracellular)
   Genes: gmk [S58_41730]

22. polyribonucleotide:phosphate guanylyltransferase, EC 2.7.7.8
   A 3'-phosphopolynucleotide + phosphate <-> GDP(2-) + A 3'-phosphopolynucleotide  (intracellular)
   Genes: pnp [S58_00620]

23. polyribonucleotide:phosphate adenylyltransferase, EC 2.7.7.8
   A 3'-phosphopolynucleotide + phosphate <-> A 3'-phosphopolynucleotide + ADP  (intracellular)
   Genes: pnp [S58_00620]

24. ATP:polynucleotide adenylyltransferase, EC 2.7.7.19, 2.7.7.48, 2.7.7.6
   ATP + A 3'-phosphopolynucleotide <-> diphosphate(3-) + A 3'-phosphopolynucleotide  (intracellular)
   Genes: rpoZ [S58_32730] or S58_RS22085 [S58_45140] or rpoC [S58_45470] or rpoB [S58_45480]

25. GTP:RNA guanylyltransferase (DNA-directed), EC 2.7.7.48, 2.7.7.6
   A 3'-phosphopolynucleotide + GTP <-> diphosphate(3-) + A 3'-phosphopolynucleotide  (intracellular)
   Genes: rpoZ [S58_32730] or S58_RS22085 [S58_45140] or rpoC [S58_45470] or rpoB [S58_45480]

26. Deoxyadenosine 5'-triphosphate:DNA deoxynucleotidyltransferase (DNA-directed), EC 2.7.7.7
   diphosphate(3-) + DNA <-> dATP + DNA  (intracellular)
   Genes: dnaN [S58_00030] or holA [S58_02030] or dnaQ [S58_02140] or S58_RS04115 [S58_08340] or dnaE [S58_34470] or S58_RS18945 [S58_38730] or S58_RS20360 [S58_41630] or S58_RS33605 [S58_68540] or polA [S58_68650]

27. ATP:dADP phosphotransferase, EC 2.7.4.6
   ATP + dADP <-> dATP + ADP  (intracellular)
   Genes: ndk [S58_41580] or pyk [S58_12950] or pyk [S58_25920]

28. dATP:pyruvate 2-O-phosphotransferase, EC 2.7.1.40
   pyruvate + dATP <-> H(+) + dADP + phosphoenolpyruvate  (intracellular)
   Genes: pyk [S58_12950] or pyk [S58_25920] or ndk [S58_41580]

29. 2'-Deoxyadenosine 5'-diphosphate:oxidized-thioredoxin 2'-oxidoreductase, EC 1.17.4.1
   thioredoxin + ADP <-> thioredoxin disulfide + H2O + dADP  (intracellular)
   Genes: S58_RS17760 [S58_36340]

30. ATP:dAMP phosphotransferase, EC 2.7.4.11, 2.7.4.3
   dADP + ADP <-> ATP + dAMP  (intracellular)
   Genes: S58_RS22100 [S58_45170]

31. 2'-Deoxyadenosine 5'-monophosphate phosphohydrolase, EC 3.1.3.5
   H2O + dAMP <-> 2'-deoxyadenosine + phosphate  (intracellular)
   Genes: surE [S58_35990] or S58_RS26270 [S58_53620]

32. ATP:deoxyadenosine 5'-phosphotransferase, EC 2.7.1.74, 2.7.1.76
   H(+) + dAMP + ADP <-> ATP + 2'-deoxyadenosine  (intracellular)
   Genes: surE [S58_35990] or S58_RS26270 [S58_53620]

33. dGTP:pyruvate 2-O-phosphotransferase, EC 2.7.1.40
   pyruvate + dGTP(3-) <-> H(+) + dGDP + phosphoenolpyruvate  (intracellular)
   Genes: pyk [S58_12950] or pyk [S58_25920] or ndk [S58_41580]

34. ATP:dGDP phosphotransferase, EC 2.7.4.6
   H(+) + ATP + dGDP <-> dGTP(3-) + ADP  (intracellular)
   Genes: ndk [S58_41580] or pyk [S58_12950] or pyk [S58_25920]

35. Deoxyguanosine 5'-triphosphate:DNA deoxynucleotidyltransferase (DNA-directed), EC 2.7.7.7
   diphosphate(3-) + DNA <-> dGTP(3-) + DNA  (intracellular)
   Genes: dnaN [S58_00030] or holA [S58_02030] or dnaQ [S58_02140] or S58_RS04115 [S58_08340] or dnaE [S58_34470] or S58_RS18945 [S58_38730] or S58_RS20360 [S58_41630] or S58_RS33605 [S58_68540] or polA [S58_68650]

36. AMP:diphosphate phospho-D-ribosyltransferase, EC 2.4.2.7, 2.4.2.8
   adenine + 5-phosphoribosyl diphosphate <-> diphosphate(3-) + AMP  (intracellular)
   Genes: S58_RS27225 [S58_55610]

37. ATP:sulfate adenylyltransferase, EC 2.7.7.4
   H(+) + ATP + sulfate <-> diphosphate(3-) + adenosine 5'-phosphosulfate  (intracellular)
   Genes: cysC [S58_03490] or cysD [S58_03500] or cysC [S58_11700] or cysD [S58_11710]

38. ATP:adenylylsulfate 3'-phosphotransferase, EC 2.7.1.25
   H(+) + 3'-phosphoadenosine-5'-phosphosulfate + ADP <-> adenosine 5'-phosphosulfate + ATP  (intracellular)
   Genes: cysC [S58_03490] or cysC [S58_11700] or cysQ [S58_17030]

39. Inosine 5'-triphosphate pyrophosphohydrolase, EC 3.6.1.-, 3.6.1.19, 3.6.1.8
   H2O + ITP(3-) <-> H(+) + diphosphate(3-) + IMP(2-)  (intracellular)
   Genes: mazG [S58_38990] or rdgB [S58_01870]

40. Inosine 5'-monophosphate phosphohydrolase, EC 3.1.3.1, 3.1.3.31, 3.1.3.5
   inosine + phosphate <-> IMP(2-) + H2O  (intracellular)
   Genes: surE [S58_35990] or S58_RS26270 [S58_53620]

41. IMP 1,2-hydrolase (decyclizing), EC 2.1.2.3, 3.5.4.10
   IMP(2-) + H2O <-> 5-formamido-1-(5-phospho-D-ribosyl)imidazole-4-carboxamide(2-)  (intracellular)
   Genes: purH [S58_03450]

42. 10-Formyltetrahydrofolate:5'-phosphoribosyl-5-amino-4-imidazolecarboxamide formyltransferase, EC 2.1.2.3
   10-formyltetrahydrofolate(2-) + 5-amino-1-(5-phospho-D-ribosyl)imidazole-4-carboxamide(2-) <-> 5-formamido-1-(5-phospho-D-ribosyl)imidazole-4-carboxamide(2-) + (6S)-5,6,7,8-tetrahydrofolate  (intracellular)
   Genes: purH [S58_03450] or purN [S58_41440]

43. 5-formaminoimidazole-4-carboxamide-1-beta-D-ribofuranosyl 5'-monophosphate synthetase, EC 6.3.4.-
   ATP + 5-amino-1-(5-phospho-D-ribosyl)imidazole-4-carboxamide(2-) + formate <-> 5-formamido-1-(5-phospho-D-ribosyl)imidazole-4-carboxamide(2-) + ADP + phosphate  (intracellular)
   Genes: purH [S58_03450]

44. 10-Formyltetrahydrofolate:5'-phosphoribosylglycinamide formyltransferase, EC 2.1.2.2
   H(+) + N(2)-formyl-N(1)-(5-phospho-D-ribosyl)glycinamide(2-) + (6S)-5,6,7,8-tetrahydrofolate <-> 10-formyltetrahydrofolate(2-) + N(1)-(5-phospho-D-ribosyl)glycinamide(1-)  (intracellular)
   Genes: purN [S58_41440] or purH [S58_03450]

45. 5-Phospho-D-ribosylamine:glycine ligase (ADP-forming), EC 6.3.4.13
   H(+) + N(1)-(5-phospho-D-ribosyl)glycinamide(1-) + ADP + phosphate <-> glycine + ATP + 5-phosphonato-D-ribosylaminium(1-)  (intracellular)
   Genes: purD [S58_62750]

46. GTP diphosphohydrolase (diphosphate-forming), EC 3.5.4.25, 3.6.1.19, 3.6.1.55, 3.6.1.8, 3.6.1.9
   H2O + GTP <-> H(+) + diphosphate(3-) + GMP(3-)  (intracellular)
   Genes: mazG [S58_38990] or rdgB [S58_01870]

47. Guanosine 5'-monophosphate phosphohydrolase, EC 3.1.3.1, 3.1.3.2, 3.1.3.25, 3.1.3.31, 3.1.3.5, 3.1.3.6, 3.6.1.11
   guanosine + phosphate <-> GMP(3-) + H2O  (intracellular)
   Genes: surE [S58_35990] or S58_RS26270 [S58_53620]

48. GMP:diphosphate 5-phospho-alpha-D-ribosyltransferase, EC 2.4.2.22, 2.4.2.7, 2.4.2.8
   guanine + 5-phosphoribosyl diphosphate <-> diphosphate(3-) + GMP(3-)  (intracellular)
   Genes: gpt [S58_47080] or S58_RS27225 [S58_55610]

49. XTP pyrophosphohydrolase, EC 3.6.1.-, 3.6.1.19
   H(+) + diphosphate(3-) + 5'-xanthylate(2-) <-> XTP(3-) + H2O  (intracellular)
   Genes: rdgB [S58_01870]

50. XMP:pyrophosphate phosphoribosyltransferase, EC 2.4.2.22, 2.4.2.8
   9H-xanthine + 5-phosphoribosyl diphosphate <-> diphosphate(3-) + 5'-xanthylate(2-)  (intracellular)
   Genes: gpt [S58_47080]

51. ATP diphosphohydrolase (diphosphate-forming), EC 3.6.1.8, 6.5.1.1, 6.5.1.3
   H2O + ATP <-> H(+) + diphosphate(3-) + AMP  (intracellular)
   Genes: mazG [S58_38990]

52. 2'-Deoxyinosine-5'-triphosphate pyrophosphohydrolase, EC 3.6.1.-, 3.6.1.19
   dITP + H2O <-> H(+) + diphosphate(3-) + dIMP  (intracellular)
   Genes: rdgB [S58_01870]

53. 1-(5'-Phosphoribosyl)-5-amino-4-imidazolecarboxamide:pyrophosphate phosphoribosyltransferase, EC 2.4.2.7
   5-phosphoribosyl diphosphate + 5-amino-4-imidazolecarboxyamide <-> diphosphate(3-) + 5-amino-1-(5-phospho-D-ribosyl)imidazole-4-carboxamide(2-)  (intracellular)
   Genes: S58_RS27225 [S58_55610]

54. 1-(5'-Phosphoribosyl)-5-amino-4-(N-succinocarboxamide)-imidazole AMP-lyase, EC 4.3.2.2
   (2S)-2-[5-amino-1-(5-O-phosphonato-beta-D-ribosyl)imidazole-4-carboxamido]succinate <-> 5-amino-1-(5-phospho-D-ribosyl)imidazole-4-carboxamide(2-) + fumarate(2-)  (intracellular)
   Genes: purB [S58_47810]

55. Xanthosine 5'-phosphate phosphohydrolase, EC 3.1.3.5
   H2O + 5'-xanthylate(2-) <-> xanthosine + phosphate  (intracellular)
   Genes: surE [S58_35990] or S58_RS26270 [S58_53620]

56. ATP:GDP phosphotransferase, EC 2.7.4.6, 2.7.4.8
   H(+) + GTP + ADP <-> ATP + GDP(2-)  (intracellular)
   Genes: ndk [S58_41580] or pyk [S58_12950] or pyk [S58_25920]

57. xanthine:NAD+ oxidoreductase, EC 1.1.1.204, 1.17.1.4
   H(+) + NADH(2-) + 7,9-dihydro-1H-purine-2,6,8(3H)-trione <-> 9H-xanthine + H2O + NAD(+)  (intracellular)
   Genes: S58_RS03905 [S58_07910] or S58_RS03910 [S58_07920] or S58_RS03915 [S58_07930] or S58_RS09415 [S58_19230] or S58_RS09420 [S58_19240] or S58_RS09425 [S58_19250] or S58_RS10330 [S58_21070]

58. Hypoxanthine:oxygen oxidoreductase, EC 1.17.1.4, 1.17.3.2, 1.2.3.11
   H2O + hypoxanthine + dioxygen <-> 9H-xanthine + hydrogen peroxide  (intracellular)
   Genes: S58_RS03905 [S58_07910] or S58_RS03910 [S58_07920] or S58_RS03915 [S58_07930] or S58_RS09415 [S58_19230] or S58_RS09420 [S58_19240] or S58_RS09425 [S58_19250] or S58_RS10330 [S58_21070]

59. Xanthine:oxygen oxidoreductase, EC 1.17.3.2
   hydrogen peroxide + 7,9-dihydro-1H-purine-2,6,8(3H)-trione <-> 9H-xanthine + H2O + dioxygen  (intracellular)
   Genes: S58_RS03905 [S58_07910] or S58_RS03910 [S58_07920] or S58_RS03915 [S58_07930] or S58_RS09415 [S58_19230] or S58_RS09420 [S58_19240] or S58_RS09425 [S58_19250] or S58_RS10330 [S58_21070]

60. Urea amidohydrolase, EC 3.5.1.5
   2 H(+) + urea + H2O <-> CO(2) + 2 NH4(+)  (intracellular)
   Genes: ureB [S58_35710] or ureC [S58_35720] or ureC [S58_65870] or S58_RS32265 [S58_65890] or S58_RS32270 [S58_65900]

61. (S)-ureidoglycolate amidohydrolase (decarboxylating), EC 3.5.3.19
   2 H(+) + H2O + (-)-ureidoglycolate <-> CO(2) + 2 NH4(+) + glyoxylate  (intracellular)
   Genes: S58_RS23350 [S58_47680]

62. ATP:D-ribose-5-phosphate diphosphotransferase, EC 2.7.6.1
   H(+) + AMP + 5-phosphoribosyl diphosphate <-> ATP + D-ribose 5-phosphate  (intracellular)
   Genes: S58_RS30315 [S58_61910]

63. D-Ribose 1,5-phosphomutase, EC 5.4.2.2, 5.4.2.7
   alpha-D-ribose 1-phosphate(2-) <-> D-ribose 5-phosphate  (intracellular)
   Genes: pgm [S58_56220] or S58_RS33635 [S58_68600]

64. AMP phosphoribohydrolase, EC 3.2.2.4
   adenine + D-ribose 5-phosphate <-> AMP + H2O  (intracellular)
   Genes: S58_RS25740 [S58_52520]

65. 1-(5-Phosphoribosyl)-5-amino-4-carboxyimidazole:L-aspartate ligase (ADP-forming), EC 6.3.2.6
   H(+) + (2S)-2-[5-amino-1-(5-O-phosphonato-beta-D-ribosyl)imidazole-4-carboxamido]succinate + ADP + phosphate <-> ATP + L-aspartate(1-) + 5-amino-1-(5-phosphonato-D-ribosyl)imidazole-4-carboxylate  (intracellular)
   Genes: S58_RS00090 [S58_00180] or purC [S58_48430]

66. 5-carboxyamino-1-(5-phospho-D-ribosyl)imidazole carboxymutase, EC 5.4.99.18
   5-amino-1-(5-phosphonato-D-ribosyl)imidazole-4-carboxylate <-> 5-carboxylatoamino-1-(5-O-phosphonato-D-ribosyl)imidazole(3-)  (intracellular)
   Genes: purE [S58_13170]

67. ATP:ADP phosphatransferase, EC 2.4.2.12, 2.7.4.6, 3.6.4.10
   ATP + ADP <-> ATP + ADP  (intracellular)
   Genes: ndk [S58_41580] or pyk [S58_12950] or pyk [S58_25920]

68. ATP:AMP phosphotransferase, EC 2.7.4.3
   AMP + ATP <-> 2 ADP  (intracellular)
   Genes: S58_RS22100 [S58_45170]

69. ATP:IDP phosphotransferase, EC 2.7.4.6
   H(+) + ATP + IDP <-> ITP(3-) + ADP  (intracellular)
   Genes: ndk [S58_41580]

70. 5-hydroxyisourate amidohydrolase, EC 3.5.2.17
   H(+) + 5-hydroxy-2-oxo-4-ureido-2,5-dihydro-1H-imidazole-5-carboxylate <-> 5-hydroxyisouric acid + H2O  (intracellular)
   Genes: uraH [S58_67670]

71. guanosine 3'-diphosphate 5'-triphosphate 5'-phosphohydrolase, EC 3.6.1.11, 3.6.1.40
   2 H(+) + guanosine 3',5'-bis(diphosphate) + phosphate <-> H(+) + guanosine 3'-diphosphate 5'-triphosphate + H2O  (intracellular)
   Genes: ppx [S58_41490] or S58_RS21865 [S58_44700]

72. ATP phosphohydrolase, EC 3.6.3.6
   H2O + ATP <-> H(+) + ADP + phosphate  (intracellular)
   Genes: mazG [S58_38990]

73. ATP:dIDP phosphotransferase, EC 2.7.4.6
   dIDP + ATP <-> dITP + ADP  (intracellular)
   Genes: ndk [S58_41580]

74. ATP:adenosine 5'-phosphotransferase, EC 2.7.1.20, 2.7.1.74
   H(+) + AMP + ADP <-> adenosine + ATP  (intracellular)
   Genes: surE [S58_35990] or S58_RS26270 [S58_53620]

75. Adenosine 5'-monophosphate phosphohydrolase, EC 3.1.3.1, 3.1.3.2, 3.1.3.31, 3.1.3.5, 3.1.3.6, 3.6.1.11, 3.6.1.5, 3.6.1.9
   adenosine + phosphate <-> AMP + H2O  (intracellular)
   Genes: surE [S58_35990] or S58_RS26270 [S58_53620]

76. (S)(+)-Allantoin racemase, EC 5.1.99.3
   Allantoin <-> Allantoin  (intracellular)
   Genes: S58_RS20655 [S58_42210]

Genes: pyk, ndk, S58_RS05315, S58_RS05320, ppsA, S58_RS30315, pgm, S58_RS33635, S58_RS17760, S58_RS23355, purF, purD, purN, purH, purM, purB, S58_RS00090, purC, pnp, rpoZ, S58_RS22085, rpoC, rpoB, dnaN, holA, dnaQ, S58_RS04115, dnaE, S58_RS18945, S58_RS20360, S58_RS33605, polA, S58_RS22100, S58_RS29935, surE, S58_RS26270, S58_RS27225, S58_RS25740, S58_RS13480, guaB, S58_RS01430, guaA, S58_RS33245, gmk, ureB, ureC, S58_RS32265, S58_RS32270, S58_RS20655, S58_RS23350, uraH, ppx, S58_RS21865, cysC, cysD, cysQ, S58_RS03905, S58_RS03910, S58_RS03915, S58_RS09415, S58_RS09420, S58_RS09425, S58_RS10330, purL, purQ, purS, mazG, rdgB, gpt, S58_RS17560, S58_RS06485, purE